GEM-MIT1002_RAST_SEED_model (C-CoMP-STC/GEM-mit1002): Fatty acid biosynthesis
Organism: Alteromonas macleodii
21 reactions and 18 genes.
The model file names no subsystems; reactions are grouped by the subsystem or pathway that their identifiers have in BiGG, VMH, KEGG or MetaCyc, so a group may be only a fragment of its pathway.

1. (3R)-3-Hydroxybutanoyl-[acyl-carrier-protein] hydro-lyase (rxn05334_c0), EC 2.3.1.85, 2.3.1.86, 4.2.1.58
   (R)-3-Hydroxyoctanoyl-[acyl-carrier protein] ⇌ H2O + (2E)-Octenoyl-[acp]  (cytosol_0)
   Genes: MIT1002_01014 or MIT1002_02041

2. (3R)-3-Hydroxybutanoyl-[acyl-carrier-protein] hydro-lyase (rxn05329_c0), EC 4.2.1.58
   (R)-3-Hydroxybutanoyl-[acyl-carrier protein] ⇌ H2O + But-2-enoyl-[acyl-carrier protein]  (cytosol_0)
   Genes: MIT1002_01014 or MIT1002_02041

3. (3R)-3-Hydroxypalmitoyl-[acyl-carrier-protein] hydro-lyase (rxn05335_c0), EC 2.3.1.85, 2.3.1.86, 4.2.1.59
   HMA ⇌ H2O + (2E)-Tetradecenoyl-[acp]  (cytosol_0)
   Genes: MIT1002_01014 or MIT1002_02041

4. Acyl carrier protein acetyltransferase (rxn05458_c0)
   CoA + H+ + hexadecanoyl-acp ⇌ Palmitoyl-CoA + ACP  (cytosol_0)
   Genes: MIT1002_01732

5. Malonyl CoA acyl carrier protein S malonyltransferase (rxn05465_c0), EC 2.3.1.39, 2.3.1.85, 2.3.1.86
   H+ + Malonyl-CoA + ACP ⇌ CoA + Malonyl-acyl-carrierprotein-  (cytosol_0)
   Genes: MIT1002_02064 or MIT1002_01732 or MIT1002_01734

6. butyryl acyl carrier protein malonyl acyl carrier protein C acyltransferase decarboxylating (rxn05346_c0), EC 2.3.1.179, 2.3.1.180, 2.3.1.41
   Butyryl-ACP + Malonyl-acyl-carrierprotein- → CO2 + 3-Oxohexanoyl-[acp] + ACP  (cytosol_0)
   Genes: MIT1002_02538 or MIT1002_01731 or MIT1002_01735

7. acetyl-CoA:[acyl-carrier-protein] S-acetyltransferase (rxn05349_c0), EC 2.3.1.179, 2.3.1.180, 2.3.1.38
   Acetyl-CoA + ACP ⇌ CoA + Acetyl-ACP  (cytosol_0)
   Genes: MIT1002_01734 or MIT1002_01689 or MIT1002_02064 or MIT1002_01735 or MIT1002_01731

8. Acyl acyl carrier protein malonyl acyl carrier protein C acyltransferase decarboxylating (rxn05347_c0), EC 2.3.1.179, 2.3.1.180, 2.3.1.41
   Malonyl-acyl-carrierprotein- + Acetyl-ACP → CO2 + Acetoacetyl-ACP + ACP  (cytosol_0)
   Genes: MIT1002_01731 or MIT1002_02538 or MIT1002_01735

9. hexanoyl acyl carrier protein malonyl acyl carrier protein C acyltransferase decarboxylating (rxn05350_c0), EC 2.3.1.179, 2.3.1.180, 2.3.1.41
   H+ + Hexanoyl-ACP + Malonyl-acyl-carrierprotein- → CO2 + 3-oxooctanoyl-acp + ACP  (cytosol_0)
   Genes: MIT1002_02538 or MIT1002_01731 or MIT1002_01735

10. Decanoyl acyl carrier protein malonyl acyl carrier protein C acyltransferase decarboxylating (rxn05348_c0), EC 2.3.1.179, 2.3.1.180, 2.3.1.41
   Decanoyl-ACP + Malonyl-acyl-carrierprotein- → CO2 + 3-oxododecanoyl-acp + ACP  (cytosol_0)
   Genes: MIT1002_02538 or MIT1002_01731 or MIT1002_01735

11. dodecanoyl acyl carrier protein malonyl acyl carrier protein C acyltransferase decarboxylating (rxn05345_c0), EC 2.3.1.179, 2.3.1.180, 2.3.1.41
   Dodecanoyl-ACP + Malonyl-acyl-carrierprotein- → CO2 + 3-oxotetradecanoyl-acp + ACP  (cytosol_0)
   Genes: MIT1002_02538 or MIT1002_01731 or MIT1002_01735

12. Tetradecanoyl acyl carrier protein malonyl acyl carrier protein C acyltransferase decarboxylating (rxn05344_c0), EC 2.3.1.179, 2.3.1.180, 2.3.1.41
   Myristoyl-ACP + Malonyl-acyl-carrierprotein- → CO2 + 3-oxohexadecanoyl-acp + ACP  (cytosol_0)
   Genes: MIT1002_02538 or MIT1002_01731 or MIT1002_01735

13. Octanoyl acyl carrier protein malonyl acyl carrier protein C acyltransferase decarboxylating (rxn05343_c0), EC 2.3.1.179, 2.3.1.180, 2.3.1.41
   Octanoyl-ACP + Malonyl-acyl-carrierprotein- → CO2 + 3-oxodecanoyl-acp + ACP  (cytosol_0)
   Genes: MIT1002_01731 or MIT1002_02538 or MIT1002_01735

14. fatty-acyl-ACP hydrolase (rxn08438_c0), EC 3.1.2.-, 3.1.2.14
   H2O + Octanoyl-ACP → H+ + octanoate + ACP  (cytosol_0)
   Genes: MIT1002_03419

15. (3R)-3-Hydroxybutanoyl-[acyl-carrier-protein] hydro-lyase (rxn05330_c0), EC 2.3.1.85, 2.3.1.86, 4.2.1.58
   D-3-Hydroxyhexanoyl-[acp] ⇌ H2O + (2E)-Hexenoyl-[acp]  (cytosol_0)
   Genes: MIT1002_02041 or MIT1002_01014

16. Palmitate:CoA ligase (AMP-forming) (rxn00947_c0), EC 6.2.1.3
   ATP + CoA + Palmitate → PPi + AMP + H+ + Palmitoyl-CoA  (cytosol_0)
   Genes: MIT1002_00765 or MIT1002_02540 or MIT1002_02363 or MIT1002_03360 or MIT1002_00801 or MIT1002_02588 or MIT1002_02539

17. (3R)-3-Hydroxybutanoyl-[acyl-carrier-protein] hydro-lyase (rxn05331_c0), EC 2.3.1.85, 2.3.1.86, 4.2.1.58
   D-3-Hydroxydodecanoyl-[acp] ⇌ H2O + (2E)-Dodecenoyl-[acp]  (cytosol_0)
   Genes: MIT1002_01014 or MIT1002_02041

18. Acetyl-CoA:carbon-dioxide ligase (ADP-forming) (rxn00533_c0), EC 6.4.1.2
   ATP + Acetyl-CoA + H2CO3 → ADP + Phosphate + H+ + Malonyl-CoA  (cytosol_0)
   Genes: MIT1002_03943

19. fatty-acyl-ACP hydrolase (rxn08433_c0), EC 3.1.2.-, 3.1.2.14
   H2O + Decanoyl-ACP → H+ + Decanoate + ACP  (cytosol_0)
   Genes: MIT1002_03419

20. (3R)-3-Hydroxypalmitoyl-[acyl-carrier-protein] hydro-lyase (rxn05332_c0), EC 2.3.1.85, 2.3.1.86, 4.2.1.61
   R-3-hydroxypalmitoyl-acyl-carrierprotein- ⇌ H2O + (2E)-Hexadecenoyl-[acp]  (cytosol_0)
   Genes: MIT1002_01014 or MIT1002_02041

21. (3R)-3-Hydroxybutanoyl-[acyl-carrier-protein] hydro-lyase (rxn05333_c0), EC 2.3.1.85, 2.3.1.86, 4.2.1.58
   (R)-3-Hydroxydecanoyl-[acyl-carrier protein] ⇌ H2O + H+ + (2E)-Decenoyl-[acp]  (cytosol_0)
   Genes: MIT1002_01014 or MIT1002_02041

Genes: MIT1002_01014, MIT1002_02041, MIT1002_02538, MIT1002_01731, MIT1002_01735, MIT1002_01732, MIT1002_02064, MIT1002_01734, MIT1002_03419, MIT1002_00765, MIT1002_02540, MIT1002_02363, MIT1002_03360, MIT1002_00801, MIT1002_02588, MIT1002_02539, MIT1002_01689, MIT1002_03943